Metabolic pathways - Cryptococcus deneoformans B-3501A (part 5 of 8)
KEGG pathway cnb01100
Organism: Cryptococcus deneoformans B-3501A (Eukaryotes > Fungi > Basidiomycetes > Tremellomycetes)
Projected from a reference pathway through KEGG orthologs, so not all of it need apply to this organism.

Inositol phosphate metabolism, Ins(1,3,4)P3 => phytate (module M00132, partly present):
Step 1: 1D-myo-Inositol 1,3,4-trisphosphate <=> 1D-myo-Inositol 1,3,4,6-tetrakisphosphate. Reaction R03429. No gene is listed for this step.
Step 2: 1D-myo-Inositol 1,3,4,6-tetrakisphosphate <=> 1D-myo-Inositol 1,3,4,5,6-pentakisphosphate. ATP + 1D-myo-Inositol 1,3,4,6-tetrakisphosphate <=> ADP + 1D-myo-Inositol 1,3,4,5,6-pentakisphosphate (R03478, EC 2.7.1.140). Catalysed by inositol-polyphosphate multikinase: CNBC2980, CNBN2290.
Step 3: 1D-myo-Inositol 1,3,4,5,6-pentakisphosphate <=> Phytic acid. Phytic acid + ADP <=> 1D-myo-Inositol 1,3,4,5,6-pentakisphosphate + ATP (R05202, EC 2.7.1.158). Catalysed by inositol-pentakisphosphate 2-kinase: CNBD2180.

GABA biosynthesis, eukaryotes, putrescine => GABA (module M00135, partly present):
Step 1: Putrescine <=> N-Acetylputrescine. Reaction R01156. No gene is listed for this step.
Step 2: N-Acetylputrescine <=> N4-Acetylaminobutanal. N-Acetylputrescine + H2O + Oxygen <=> N4-Acetylaminobutanal + Ammonia + Hydrogen peroxide (R04025, EC 1.4.3.4). Catalysed by monoamine oxidase: CNBI0930.
Step 3: N4-Acetylaminobutanal <=> 4-Acetamidobutanoate. N4-Acetylaminobutanal + NAD+ + H2O <=> 4-Acetamidobutanoate + NADH + H+ (R05050, EC 1.2.1.3). Catalysed by aldehyde dehydrogenase (NAD+): CNBD4300, CNBF0940, CNBI1750, CNBM0220, CNBM0290; aldehyde dehydrogenase family 7 member A1: CNBA6940.
Step 4: 4-Acetamidobutanoate <=> 4-Aminobutanoate. Reaction R01987. No gene is listed for this step.

Glutathione biosynthesis, glutamate => glutathione (module M00118, partly present):
Step 1: L-Glutamate <=> gamma-L-Glutamyl-L-cysteine. ATP + L-Glutamate + L-Cysteine <=> ADP + Orthophosphate + gamma-L-Glutamyl-L-cysteine (R00894, EC 6.3.2.2). Catalysed by glutamate---cysteine ligase catalytic subunit: CNBN0330.
Step 2: gamma-L-Glutamyl-L-cysteine <=> Glutathione. ATP + gamma-L-Glutamyl-L-cysteine + Glycine <=> ADP + Orthophosphate + Glutathione (R00497, EC 6.3.2.3). Catalysed by glutathione synthase: CNBJ2660.

Phosphatidylcholine (PC) biosynthesis, choline => PC (module M00090, partly present):
Step 1: Choline <=> Choline phosphate. ATP + Choline <=> ADP + Choline phosphate (R01021, EC 2.7.1.32). Catalysed by choline kinase: CNBH1310.
Step 2: Choline phosphate <=> CDP-choline. CTP + Choline phosphate <=> Diphosphate + CDP-choline (R01890, EC 2.7.7.15). Catalysed by choline-phosphate cytidylyltransferase: CNBA3920.
Step 3: CDP-choline <=> Phosphatidylcholine. Reaction R01321. No gene is listed for this step.

Guanine ribonucleotide degradation, GMP => Urate (module M00959, partly present):
Step 1: GMP <=> Guanosine. GMP + H2O <=> Guanosine + Orthophosphate (R01227, EC 3.1.3.5). Catalysed by 5'-nucleotidase: CNBF0830.
Step 2: Guanosine <=> Guanine. Reaction R02147. No gene is listed for this step.
Step 3: Guanine <=> Xanthine. Guanine + H2O <=> Xanthine + Ammonia (R01676, EC 3.5.4.3). Catalysed by guanine deaminase: CNBN0980.
Step 4: Xanthine <=> Urate. Reaction R02103 or R02107. No gene is listed for this step.

Further reactions:
- Cycloartenol <=> 24-Methylidenecycloartanol. Cycloartenol + S-Adenosyl-L-methionine <=> 24-Methylidenecycloartanol + S-Adenosyl-L-homocysteine (R07481, EC 2.1.1.41). Catalysed by sterol 24-C-methyltransferase: CNBB2600.
- Obtusifoliol <=> 4alpha-Methyl-5alpha-ergosta-8,14,24(28)-trien-3beta-ol. Obtusifoliol + 3 [Reduced NADPH---hemoprotein reductase] + 3 Oxygen <=> 4alpha-Methyl-5alpha-ergosta-8,14,24(28)-trien-3beta-ol + Formate + 3 [Oxidized NADPH---hemoprotein reductase] + 4 H2O (R05731, EC 1.14.14.154). Catalysed by sterol 14alpha-demethylase: CNBA0300.
- 4alpha-Methyl-5alpha-ergosta-8,14,24(28)-trien-3beta-ol <=> 4alpha-Methylfecosterol. 4alpha-Methyl-5alpha-ergosta-8,14,24(28)-trien-3beta-ol + NADPH + H+ <=> 4alpha-Methylfecosterol + NADP+ (R07483, EC 1.3.1.70). Catalysed by Delta14-sterol reductase: CNBA1040.
- Delta7-Avenasterol <=> 5-Dehydroavenasterol. Delta7-Avenasterol + 2 Ferrocytochrome b5 + Oxygen + 2 H+ <=> 5-Dehydroavenasterol + 2 Ferricytochrome b5 + 2 H2O (R07486, EC 1.14.19.20). Catalysed by Delta7-sterol 5-desaturase: CNBA4830.
- 3-Oxopropanoate <=> 3-Hydroxypropanoate. 3-Hydroxypropanoate + NADP+ <=> 3-Oxopropanoate + NADPH + H+ (R09289, EC 1.1.1.-). Catalysed by 3-hydroxy acid dehydrogenase / malonic semialdehyde reductase: CNBB4470, CNBC1730.
- (3S)-Citramalyl-CoA <=> Acetyl-CoA + Pyruvate (R00237, EC 4.1.3.25). Catalysed by (S)-citramalyl-CoA lyase: CNBJ2030.
- Lathosterol <=> 7-Dehydrocholesterol. Lathosterol + 2 Ferrocytochrome b5 + Oxygen + 2 H+ <=> 7-Dehydrocholesterol + 2 Ferricytochrome b5 + 2 H2O (R07215, EC 1.14.19.20). Catalysed by Delta7-sterol 5-desaturase: CNBA4830.
- OPC8-CoA <=> trans-2-Enoyl-OPC8-CoA. OPC8-CoA + FAD <=> trans-2-Enoyl-OPC8-CoA + FADH2 (R07888, EC 1.3.3.6). Catalysed by acyl-CoA oxidase: CNBG4450.
- 3-Oxo-OPC8-CoA <=> OPC6-CoA. OPC6-CoA + Acetyl-CoA <=> CoA + 3-Oxo-OPC8-CoA (R07891, EC 2.3.1.16). Catalysed by acetyl-CoA acyltransferase 1: CNBA4520.
- OPC6-CoA <=> trans-2-Enoyl-OPC6-CoA. OPC6-CoA + FAD <=> trans-2-Enoyl-OPC6-CoA + FADH2 (R07892, EC 1.3.3.6). Catalysed by acyl-CoA oxidase: CNBG4450.
- 3-Oxo-OPC6-CoA <=> OPC4-CoA. OPC4-CoA + Acetyl-CoA <=> CoA + 3-Oxo-OPC6-CoA (R07895, EC 2.3.1.16). Catalysed by acetyl-CoA acyltransferase 1: CNBA4520.
- OPC4-CoA <=> trans-2-Enoyl-OPC4-CoA. OPC4-CoA + FAD <=> trans-2-Enoyl-OPC4-CoA + FADH2 (R07896, EC 1.3.3.6). Catalysed by acyl-CoA oxidase: CNBG4450.
- 3-Oxo-OPC4-CoA <=> (+)-7-Isojasmonic acid CoA. (+)-7-Isojasmonic acid CoA + Acetyl-CoA <=> CoA + 3-Oxo-OPC4-CoA (R07899, EC 2.3.1.16). Catalysed by acetyl-CoA acyltransferase 1: CNBA4520.
- Pyruvate <=> Oxaloacetate. ATP + Pyruvate + HCO3- <=> ADP + Orthophosphate + Oxaloacetate (R00344, EC 6.4.1.1). Catalysed by pyruvate carboxylase: CNBF4030.
- Citrate <=> Acetyl-CoA. ATP + Citrate + CoA <=> ADP + Orthophosphate + Acetyl-CoA + Oxaloacetate (R00352, EC 2.3.3.8). Catalysed by ATP citrate (pro-S)-lyase: CNBJ2710.
- 2-Oxoglutarate <=> L-Glutamate. L-Glutamate + NADP+ + H2O <=> 2-Oxoglutarate + Ammonia + NADPH + H+ (R00248, EC 1.4.1.4). Catalysed by glutamate dehydrogenase (NADP+): CNBC6340.
- D-Erythrose 4-phosphate + Glycerone phosphate <=> Sedoheptulose 1,7-bisphosphate. Sedoheptulose 1,7-bisphosphate <=> Glycerone phosphate + D-Erythrose 4-phosphate (R01829, EC 4.1.2.13). Catalysed by fructose-bisphosphate aldolase, class II: CNBB5380, CNBC5390.
- Dolichyl phosphate D-mannose + [Protein]-L-serine <=> (Man)1 (Ser/Thr)1. Dolichyl phosphate D-mannose + [Protein]-L-serine <=> Dolichyl phosphate + G13027 (R07620, EC 2.4.1.109). Catalysed by dolichyl-phosphate-mannose-protein mannosyltransferase: CNBD0260, CNBD5060, CNBJ1540.
- 5-Oxopentanoate <=> Glutarate. 5-Oxopentanoate + NAD+ + H2O <=> Glutarate + NADH + H+ (R02401, EC 1.2.1.20). Catalysed by succinate-semialdehyde dehydrogenase / glutarate-semialdehyde dehydrogenase: CNBD4750, CNBH0860.
- 5-Methoxy-2-methyl-3-(all-trans-polyprenyl)benzene-1,4-diol <=> 3-Demethylubiquinol. 5-Methoxy-2-methyl-3-(all-trans-polyprenyl)benzene-1,4-diol + Reduced acceptor + Oxygen <=> 3-Demethylubiquinol + Acceptor + H2O (R12067, EC 1.14.99.60). Catalysed by 3-demethoxyubiquinol 3-hydroxylase: CNBD5090.
- L-Aspartate 4-semialdehyde <=> (2S,4S)-4-Hydroxy-2,3,4,5-tetrahydrodipicolinate. L-Aspartate 4-semialdehyde + Pyruvate <=> (2S,4S)-4-Hydroxy-2,3,4,5-tetrahydrodipicolinate + H2O (R10147, EC 4.3.3.7). Catalysed by 4-hydroxy-tetrahydrodipicolinate synthase: CNBJ0860.
- Xylitol <=> D-Xylulose. Xylitol + NAD+ <=> D-Xylulose + NADH + H+ (R01896, EC 1.1.1.14, 1.1.1.9). Catalysed by L-iditol 2-dehydrogenase: CNBJ2380; D-xylulose reductase: CNBA1020, CNBA2420, CNBC0530.
- D-Xylulose <=> D-Xylulose 5-phosphate. ATP + D-Xylulose <=> ADP + D-Xylulose 5-phosphate (R01639, EC 2.7.1.17). Catalysed by xylulokinase: CNBI2900.
- (GlcA)1 (GlcNAc)1 (S)1 <=> (GlcA)1 (GlcNAc)1. G09660 + H2O <=> G02632 + Sulfate (R07819, EC 3.1.6.14). Catalysed by N-acetylglucosamine-6-sulfatase: CNBC0370.
- 5-Carboxy-2-pentenoyl-CoA <=> (3S)-3-Hydroxyadipyl-CoA. 5-Carboxy-2-pentenoyl-CoA + H2O <=> (3S)-3-Hydroxyadipyl-CoA (R06942, EC 4.2.1.17). Catalysed by enoyl-CoA hydratase: CNBH0240.
- (3S)-3-Hydroxyadipyl-CoA <=> 3-Oxoadipyl-CoA. (3S)-3-Hydroxyadipyl-CoA + NAD+ <=> 3-Oxoadipyl-CoA + NADH + H+ (R06941, EC 1.1.1.157, 1.1.1.35). Catalysed by 3-hydroxyacyl-CoA dehydrogenase: CNBC3610, CNBH2290, CNBL0440; 3-hydroxybutyryl-CoA dehydrogenase: CNBG0390.
- (2S,3R)-3-Hydroxybutane-1,2,3-tricarboxylate <=> Succinate. (2S,3R)-3-Hydroxybutane-1,2,3-tricarboxylate <=> Pyruvate + Succinate (R00409, EC 4.1.3.30). Catalysed by isocitrate/methylisocitrate lyase: CNBI3510.
- D-Fructose 6-phosphate <=> D-Mannose 6-phosphate. D-Mannose 6-phosphate <=> D-Fructose 6-phosphate (R00772, EC 5.3.1.8). Catalysed by mannose-6-phosphate isomerase: CNBH2250, CNBJ1720.
- Oxaloacetate <=> L-Aspartate. L-Aspartate + 2-Oxoglutarate <=> Oxaloacetate + L-Glutamate (R00355, EC 2.6.1.1). Catalysed by aspartate aminotransferase, mitochondrial: CNBE1690, CNBM0360, CNBM0840.
- Pyruvate <=> L-Alanine. L-Alanine + 2-Oxoglutarate <=> Pyruvate + L-Glutamate (R00258, EC 2.6.1.2). Catalysed by alanine transaminase: CNBG3290.
- Acetate <=> Acetyl phosphate. ATP + Acetate <=> ADP + Acetyl phosphate (R00315, EC 2.7.2.1). Catalysed by acetate kinase: CNBN1520.
- Acetate <=> Acetyl-CoA. ATP + Acetate + CoA <=> AMP + Diphosphate + Acetyl-CoA (R00235, EC 6.2.1.1). Catalysed by acetyl-CoA synthetase: CNBA7580.
- 2-Oxo-3-hydroxy-4-phosphobutanoate <=> O-Phospho-4-hydroxy-L-threonine. O-Phospho-4-hydroxy-L-threonine + 2-Oxoglutarate <=> 2-Oxo-3-hydroxy-4-phosphobutanoate + L-Glutamate (R05085, EC 2.6.1.52). Catalysed by phosphoserine aminotransferase: CNBL0630.
- Pyridoxine phosphate <=> Pyridoxal phosphate. Pyridoxine phosphate + Oxygen <=> Hydrogen peroxide + Pyridoxal phosphate (R00278, EC 1.4.3.5). Catalysed by pyridoxamine 5'-phosphate oxidase: CNBJ1660, CNBL1010.
- D-Galactonate <=> 2-Dehydro-3-deoxy-D-galactonate. D-Galactonate <=> 2-Dehydro-3-deoxy-D-galactonate + H2O (R03033, EC 4.2.1.6). Catalysed by galactonate dehydratase: CNBH1940.
- AMP <=> IMP. AMP + H2O <=> IMP + Ammonia (R00181, EC 3.5.4.6). Catalysed by AMP deaminase: CNBC3640.
- IMP <=> Inosine. IMP + H2O <=> Inosine + Orthophosphate (R01126, EC 3.1.3.5). Catalysed by 5'-nucleotidase: CNBF0830.
- AMP <=> Adenosine. AMP + H2O <=> Adenosine + Orthophosphate (R00183, EC 3.1.3.5). Catalysed by 5'-nucleotidase: CNBF0830.
- L-Tryptophan <=> Tryptamine. L-Tryptophan <=> Tryptamine + CO2 (R00685, EC 4.1.1.105, 4.1.1.28). Catalysed by aromatic-L-amino-acid/L-tryptophan decarboxylase: CNBD5350.
- 17alpha-Hydroxyprogesterone <=> 5alpha-Pregnan-17alpha-ol-3,20-dione. 5alpha-Pregnan-17alpha-ol-3,20-dione + NADP+ <=> 17alpha-Hydroxyprogesterone + NADPH + H+ (R13215, EC 1.3.1.22). Catalysed by 3-oxo-5-alpha-steroid 4-dehydrogenase 1: CNBA3370.
- 2-trans,6-trans-Farnesal <=> Farnesoic acid. 2-trans,6-trans-Farnesal + NAD+ + H2O <=> Farnesoic acid + NADH + H+ (R08146, EC 1.2.1.3). Catalysed by aldehyde dehydrogenase (NAD+): CNBD4300, CNBF0940, CNBI1750, CNBM0220, CNBM0290.
- 5,6-Dihydrouracil <=> 3-Ureidopropionate. 5,6-Dihydrouracil + H2O <=> 3-Ureidopropionate (R02269, EC 3.5.2.2). Catalysed by dihydropyrimidinase: CNBF3330.
- (R)-5,6-Dihydrothymine <=> (R)-3-Ureidoisobutyrate. (R)-5,6-Dihydrothymine + H2O <=> (R)-3-Ureidoisobutyrate (R03055, EC 3.5.2.2). Catalysed by dihydropyrimidinase: CNBF3330.
- L-Threonine <=> 2-Oxobutanoate. L-Threonine <=> 2-Oxobutanoate + Ammonia (R00996, EC 4.3.1.19). Catalysed by threonine dehydratase: CNBK2110; L-serine/L-threonine ammonia-lyase: CNBE2390, CNBK3250.
- L-Tyrosine <=> Tyramine. L-Tyrosine <=> Tyramine + CO2 (R00736, EC 4.1.1.28). Catalysed by aromatic-L-amino-acid/L-tryptophan decarboxylase: CNBD5350.
- Ammonia <=> L-Glutamine. ATP + L-Glutamate + Ammonia <=> ADP + Orthophosphate + L-Glutamine (R00253, EC 6.3.1.2). Catalysed by glutamine synthetase: CNBA4200, CNBA6680.
- (2R)-3-Sulfolactate <=> 3-Sulfopyruvate. (2R)-3-Sulfolactate + NAD+ <=> 3-Sulfopyruvate + NADH + H+ (R07136, EC 1.1.1.37). Catalysed by malate dehydrogenase: CNBG1280, CNBG1650.
- 3-Aminopropanal <=> beta-Alanine. 3-Aminopropanal + NAD+ + H2O <=> beta-Alanine + NADH + H+ (R00904, EC 1.2.1.3). Catalysed by aldehyde dehydrogenase (NAD+): CNBD4300, CNBF0940, CNBI1750, CNBM0220, CNBM0290; aldehyde dehydrogenase family 7 member A1: CNBA6940.
- 8-Amino-7-(carboxyamino)nonanoate <=> Dethiobiotin. 8-Amino-7-(carboxyamino)nonanoate + ATP <=> Dethiobiotin + ADP + Orthophosphate (R12934, EC 6.3.3.3). Catalysed by bifunctional dethiobiotin synthetase / spermidine---8-amino-7-oxononanoate transaminase: CNBB5070.
- N-Acetyl-alpha-D-galactosamine 1-phosphate <=> UDP-N-acetyl-D-galactosamine. UTP + N-Acetyl-alpha-D-galactosamine 1-phosphate <=> Diphosphate + UDP-N-acetyl-D-galactosamine (R10183, EC 2.7.7.83). Catalysed by UDP-N-acetylglucosamine/UDP-N-acetylgalactosamine diphosphorylase: CNBF3190.
- Testosterone <=> Dihydrotestosterone. Dihydrotestosterone + NADP+ <=> Testosterone + NADPH + H+ (R02497, EC 1.3.1.22). Catalysed by 3-oxo-5-alpha-steroid 4-dehydrogenase 1: CNBA3370.
- S-Adenosyl-L-homocysteine <=> L-Homocysteine. S-Adenosyl-L-homocysteine + H2O <=> Adenosine + L-Homocysteine (R00192, EC 3.13.2.1). Catalysed by adenosylhomocysteinase: CNBD5970.
- 1D-myo-Inositol 3-phosphate <=> myo-Inositol. 1D-myo-Inositol 3-phosphate + H2O <=> myo-Inositol + Orthophosphate (R01187, EC 3.1.3.25). Catalysed by myo-inositol-1(or 4)-monophosphatase: CNBC4100, CNBG1610.
- 5-Hydroxy-L-tryptophan <=> Serotonin. 5-Hydroxy-L-tryptophan <=> Serotonin + CO2 (R02701, EC 4.1.1.28). Catalysed by aromatic-L-amino-acid/L-tryptophan decarboxylase: CNBD5350.
- 3,4-Dihydroxy-L-phenylalanine <=> Dopamine. 3,4-Dihydroxy-L-phenylalanine <=> Dopamine + CO2 (R02080, EC 4.1.1.28). Catalysed by aromatic-L-amino-acid/L-tryptophan decarboxylase: CNBD5350.
- (S)-Malate <=> Pyruvate + CO2. (S)-Malate + NADP+ <=> Pyruvate + CO2 + NADPH + H+ (R00216, EC 1.1.1.40). Catalysed by malate dehydrogenase (oxaloacetate-decarboxylating)(NADP+): CNBN1010.
- D-erythro-3-Methylmalate <=> 2-Oxobutanoate. 2-Oxobutanoate + CO2 + NADH + H+ <=> D-erythro-3-Methylmalate + NAD+ (R00994, EC 1.1.1.85). Catalysed by 3-isopropylmalate dehydrogenase: CNBA4140.
- [Lipoyl-carrier protein E2]-N6-octanoyl-L-lysine <=> Enzyme N6-(dihydrolipoyl)lysine. [Lipoyl-carrier protein E2]-N6-octanoyl-L-lysine + [Fe-S] cluster scaffold protein carrying a [4Fe-4S]2+ cluster + 2 S-Adenosyl-L-methionine + 2 Reduced [2Fe-2S] ferredoxin + 8 H+ <=> Enzyme N6-(dihydrolipoyl)lysine + [Fe-S] cluster scaffold protein + 2 Hydrogen sulfide + 4 Fe2+ + 2 L-Methionine + 2 5'-Deoxyadenosine + 2 Oxidized [2Fe-2S] ferredoxin (R12423, EC 2.8.1.8). Catalysed by lipoyl synthase: CNBI2500.
- 2,5-Dioxopentanoate <=> 2-Oxoglutarate. 2,5-Dioxopentanoate + NADP+ + H2O <=> 2-Oxoglutarate + NADPH + H+ (R00264, EC 1.2.1.3). Catalysed by aldehyde dehydrogenase (NAD+): CNBD4300, CNBF0940, CNBI1750, CNBM0220, CNBM0290.
- 5-(2-Hydroxyethyl)-4-methylthiazole <=> 4-Methyl-5-(2-phosphooxyethyl)thiazole. ATP + 5-(2-Hydroxyethyl)-4-methylthiazole <=> ADP + 4-Methyl-5-(2-phosphooxyethyl)thiazole (R04448, EC 2.7.1.50). Catalysed by thiamine-phosphate diphosphorylase / hydroxyethylthiazole kinase: CNBH3540.
- 4-Amino-5-hydroxymethyl-2-methylpyrimidine <=> 4-Amino-2-methyl-5-(phosphooxymethyl)pyrimidine. ATP + 4-Amino-5-hydroxymethyl-2-methylpyrimidine <=> ADP + 4-Amino-2-methyl-5-(phosphooxymethyl)pyrimidine (R03471, EC 2.7.1.49). Catalysed by hydroxymethylpyrimidine/phosphomethylpyrimidine kinase / thiaminase: CNBG4610.
- 4-Amino-5-hydroxymethyl-2-methylpyrimidine diphosphate + 4-Methyl-5-(2-phosphooxyethyl)thiazole <=> Thiamin monophosphate. 4-Amino-5-hydroxymethyl-2-methylpyrimidine diphosphate + 4-Methyl-5-(2-phosphooxyethyl)thiazole <=> Diphosphate + Thiamin monophosphate (R03223, EC 2.5.1.3). Catalysed by thiamine-phosphate diphosphorylase / hydroxyethylthiazole kinase: CNBH3540.
- Phenylpyruvate <=> L-Phenylalanine. L-Phenylalanine + 2-Oxoglutarate <=> Phenylpyruvate + L-Glutamate (R00694, EC 2.6.1.1, 2.6.1.5, 2.6.1.57, 2.6.1.9). Catalysed by histidinol-phosphate aminotransferase: CNBB2670; aromatic amino acid aminotransferase I / 2-aminoadipate transaminase: CNBB2510, CNBB2710, CNBF0280; aspartate aminotransferase, mitochondrial: CNBE1690, CNBM0360, CNBM0840.
- S-Adenosyl-L-methionine <=> 1-Aminocyclopropane-1-carboxylate. S-Adenosyl-L-methionine <=> 1-Aminocyclopropane-1-carboxylate + 5'-Methylthioadenosine (R00179, EC 4.4.1.14). Catalysed by 1-aminocyclopropane-1-carboxylate synthase: CNBK1490.
- Digalacturonate <=> D-Galacturonate. Digalacturonate + H2O <=> 2 D-Galacturonate (R07413, EC 3.2.1.67). Catalysed by galacturan 1,4-alpha-galacturonidase: CNBC4630.
- CDP-ethanolamine <=> Phosphatidylethanolamine. CDP-ethanolamine + 1,2-Diacyl-sn-glycerol <=> CMP + Phosphatidylethanolamine (R02057, EC 2.7.8.1). Catalysed by ethanolaminephosphotransferase: CNBF0160.
- L-Glutamate 5-semialdehyde <=> L-Glutamate. L-Glutamate 5-semialdehyde + NADP+ + H2O <=> L-Glutamate + NADPH + H+ (R13148, EC 1.2.1.88). Catalysed by 1-pyrroline-5-carboxylate dehydrogenase: CNBL2470.
- UDP-glucuronate <=> UDP-D-xylose. UDP-glucuronate <=> UDP-D-xylose + CO2 (R01384, EC 4.1.1.35). Catalysed by UDP-glucuronate decarboxylase: CNBG2210.
- myo-Inositol <=> D-Glucuronate. myo-Inositol + Oxygen <=> D-Glucuronate + H2O (R01184, EC 1.13.99.1). Catalysed by inositol oxygenase: CNBF0890, CNBG1760, CNBI3630.
- O-Acetyl-L-serine + Hydrogen sulfide <=> L-Cysteine. O-Acetyl-L-serine + Hydrogen sulfide <=> L-Cysteine + Acetate (R00897, EC 2.5.1.47). Catalysed by cysteine synthase: CNBI0940, CNBL2560.
- N-Acylsphingosine <=> Glucosylceramide. UDP-glucose + N-Acylsphingosine <=> UDP + Glucosylceramide (R01497, EC 2.4.1.80). Catalysed by ceramide glucosyltransferase: CNBL2290.
- Betaine aldehyde <=> Betaine. Betaine aldehyde + NAD+ + H2O <=> Betaine + NADH + 2 H+ (R02565, EC 1.2.1.8). Catalysed by aldehyde dehydrogenase family 7 member A1: CNBA6940.
- Betaine aldehyde <=> Betaine. Betaine aldehyde + NADP+ + H2O <=> Betaine + NADPH + 2 H+ (R02566, EC 1.2.1.8). Catalysed by aldehyde dehydrogenase family 7 member A1: CNBA6940.
- Hexadecanoic acid <=> Palmitoyl-CoA. ATP + Hexadecanoic acid + CoA <=> AMP + Palmitoyl-CoA + Diphosphate (R01280, EC 6.2.1.3). Catalysed by long-chain-fatty-acid---CoA ligase: CNBC6580, CNBH0690.
- Ubiquinone + NADH + H+ => Ubiquinol + NAD+. Ubiquinone + NADH + H+ + 4 H+ <=> Ubiquinol + NAD+ + 4 H+ (R11945, EC 7.1.1.2). Catalysed by NADH dehydrogenase (ubiquinone) Fe-S protein 1: CNBB4410; NADH dehydrogenase (ubiquinone) Fe-S protein 2: CNBL2770; NADH dehydrogenase (ubiquinone) Fe-S protein 3: CNBF1440; NADH dehydrogenase (ubiquinone) Fe-S protein 7: CNBE2820; NADH dehydrogenase (ubiquinone) Fe-S protein 8: CNBI1060; NADH dehydrogenase (ubiquinone) flavoprotein 1: CNBD2240; NADH dehydrogenase (ubiquinone) flavoprotein 2: CNBC0100.
- Ubiquinone + Succinate <=> Ubiquinol + Fumarate (R13223, EC 1.3.5.1). Catalysed by succinate dehydrogenase (ubiquinone) flavoprotein subunit: CNBH3130; succinate dehydrogenase (ubiquinone) iron-sulfur subunit: CNBG1290.
- D-Ribose 5-phosphate <=> 5-Phospho-alpha-D-ribose 1-diphosphate. ATP + D-Ribose 5-phosphate <=> AMP + 5-Phospho-alpha-D-ribose 1-diphosphate (R01049, EC 2.7.6.1). Catalysed by ribose-phosphate pyrophosphokinase: CNBG2320, CNBL0310.
- (Glc)3 (GlcNAc)2 (Man)9 (PP-Dol)1 + Protein asparagine <=> Dolichyl diphosphate + (Glc)3 (GlcNAc)2 (Man)9 (Asn)1. Protein asparagine + G00008 <=> Dolichyl diphosphate + G00009 (R05976, EC 2.4.99.18). Catalysed by dolichyl-diphosphooligosaccharide---protein glycosyltransferase: CNBH1740; dolichyl-diphosphooligosaccharide---protein glycosyltransferase subunit 1 (ribophorin I): CNBJ2010; dolichyl-diphosphooligosaccharide---protein glycosyltransferase subunit 2 (ribophorin II): CNBC2460; dolichyl-diphosphooligosaccharide---protein glycosyltransferase subunit DAD1/OST2: CNBA4360; dolichyl-diphosphooligosaccharide---protein glycosyltransferase subunit 3/6: CNBB0190; dolichyl-diphosphooligosaccharide---protein glycosyltransferase subunit DDOST/WBP1: CNBJ1730.
- ADP + Orthophosphate <=> ATP + H2O. ATP + H2O <=> ADP + Orthophosphate (R00086, EC 3.6.1.5). Catalysed by Golgi apyrase: CNBF4410.
- D-Ribose 5-phosphate + D-Glyceraldehyde 3-phosphate + L-Glutamine <=> Pyridoxal phosphate. D-Ribose 5-phosphate + D-Glyceraldehyde 3-phosphate + L-Glutamine <=> Pyridoxal phosphate + L-Glutamate + 3 H2O + Orthophosphate (R10089, EC 4.3.3.6). Catalysed by pyridoxal 5'-phosphate synthase pdxS subunit: CNBK3230; pyridoxal 5'-phosphate synthase pdxT subunit: CNBK2130.
- Octanoic acid <=> [Lipoyl-carrier protein E2]-N6-octanoyl-L-lysine. ATP + Octanoic acid + Lipoyl-carrier protein E2 <=> [Lipoyl-carrier protein E2]-N6-octanoyl-L-lysine + AMP + Diphosphate (R12429, EC 6.3.1.20). Catalysed by lipoate---protein ligase: CNBB4140.
- Hexadecanoic acid <=> Palmitoyl-CoA. Palmitoyl-CoA + H2O <=> CoA + Hexadecanoic acid (R01274, EC 3.1.2.22). Catalysed by palmitoyl-protein thioesterase: CNBA0860.
- Retinol <=> Retinal. Retinol + NAD+ <=> Retinal + NADH + H+ (R02124, EC 1.1.1.1). Catalysed by S-(hydroxymethyl)glutathione dehydrogenase / alcohol dehydrogenase: CNBM1570; alcohol dehydrogenase, propanol-preferring: CNBE0650, CNBG4180.
- CoA <=> Acyl-carrier protein. CoA + Apo-[acyl-carrier protein] <=> Adenosine 3',5'-bisphosphate + Acyl-carrier protein (R01625, EC 2.7.8.7, 2.7.8.-). Catalysed by holo-[acyl-carrier protein] synthase: CNBH2920; 4'-phosphopantetheinyl transferase: CNBG0800.
- Hexadecanoyl-[acp] <=> Palmitoyl-CoA. Hexadecanoyl-[acp] + CoA <=> Palmitoyl-CoA + Acyl-carrier protein (R10700, EC 2.3.1.86). Catalysed by fatty acid synthase subunit beta, fungi type: CNBE4370.
- Acetoacetyl-CoA <=> Acetoacetate. Succinyl-CoA + Acetoacetate <=> Succinate + Acetoacetyl-CoA (R00410, EC 2.8.3.5). Catalysed by 3-oxoacid CoA-transferase: CNBI0970.
- Acetoacetyl-CoA <=> Acetoacetate. ATP + Acetoacetate + CoA <=> AMP + Diphosphate + Acetoacetyl-CoA (R01357, EC 6.2.1.16). Catalysed by acetoacetyl-CoA synthetase: CNBE4890.
- Acetoacetyl-CoA <=> (S)-3-Hydroxybutanoyl-CoA. (S)-3-Hydroxybutanoyl-CoA + NADP+ <=> Acetoacetyl-CoA + NADPH + H+ (R01976, EC 1.1.1.157). Catalysed by 3-hydroxybutyryl-CoA dehydrogenase: CNBG0390.
- Episterol <=> 5,7,24(28)-Ergostatrienol. Episterol + 2 Ferrocytochrome b5 + Oxygen + 2 H+ <=> 5,7,24(28)-Ergostatrienol + 2 Ferricytochrome b5 + 2 H2O (R07505). Catalysed by Delta7-sterol 5-desaturase: CNBA4830.
- Carnosine <=> beta-Alanyl-N(pi)-methyl-L-histidine. S-Adenosyl-L-methionine + Carnosine <=> S-Adenosyl-L-homocysteine + beta-Alanyl-N(pi)-methyl-L-histidine (R02144, EC 2.1.1.22). Catalysed by carnosine N-methyltransferase: CNBA6980.
- 3-Oxopropanoate <=> beta-Alanine. beta-Alanine + 2-Oxoglutarate <=> 3-Oxopropanoate + L-Glutamate (R00908, EC 2.6.1.19). Catalysed by 4-aminobutyrate aminotransferase: CNBC2490, CNBH0840; 4-aminobutyrate aminotransferase / (S)-3-amino-2-methylpropionate transaminase: CNBD4320, CNBE1800.
- Methylmalonate <=> (R)-Methylmalonyl-CoA. Methylmalonate + CoA + ATP <=> (R)-Methylmalonyl-CoA + AMP + Diphosphate (R03383, EC 6.2.1.-). Catalysed by malonyl-CoA/methylmalonyl-CoA synthetase: CNBC3980.
- Propanoyl-CoA <=> 2-Methylacetoacetyl-CoA. Propanoyl-CoA + Acetyl-CoA <=> CoA + 2-Methylacetoacetyl-CoA (R00927, EC 2.3.1.16). Catalysed by acetyl-CoA acyltransferase 2: CNBA4880; acetyl-CoA acyltransferase 1: CNBA4520.
- Propanoyl-CoA <=> Enzyme N6-(S-propyldihydrolipoyl)lysine. Propanoyl-CoA + Enzyme N6-(dihydrolipoyl)lysine <=> CoA + Enzyme N6-(S-propyldihydrolipoyl)lysine (R10998, EC 2.3.1.168). Catalysed by 2-oxoisovalerate dehydrogenase E2 component (dihydrolipoyl transacylase): CNBA4470.
- 2,5-Dichloro-4-oxohex-2-enedioate <=> 2,5-Dichloro-carboxymethylenebut-2-en-4-olide. 2,5-Dichloro-carboxymethylenebut-2-en-4-olide + H2O <=> 2,5-Dichloro-4-oxohex-2-enedioate (R06835, EC 3.1.1.45). Catalysed by carboxymethylenebutenolidase: CNBA6220.
- L-Glutamate <=> L-Glutamine. L-Glutamine + H2O <=> L-Glutamate + Ammonia (R00256, EC 6.3.5.5). Catalysed by carbamoyl-phosphate synthase large subunit: CNBM1030; carbamoyl-phosphate synthase small subunit: CNBD5250; carbamoyl-phosphate synthase / aspartate carbamoyltransferase: CNBA5810.
- 2-Oxoglutaramate <=> 2-Oxoglutarate. 2-Oxoglutaramate + H2O <=> 2-Oxoglutarate + Ammonia (R00269, EC 3.5.1.3). Catalysed by omega-amidase: CNBC1880.
- 2-Oxoglutarate <=> L-Glutamate. 2 L-Glutamate + NAD+ <=> L-Glutamine + 2-Oxoglutarate + NADH + H+ (R00093, EC 1.4.1.14). Catalysed by glutamate synthase (NADH): CNBJ0620.
- L-Glutamate <=> (S)-1-Pyrroline-5-carboxylate. (S)-1-Pyrroline-5-carboxylate + NAD+ + 2 H2O <=> L-Glutamate + NADH + H+ (R00707, EC 1.2.1.88). Catalysed by 1-pyrroline-5-carboxylate dehydrogenase: CNBL2470.
- 2-Oxoglutarate <=> L-Glutamate. L-Glutamate + NAD+ + H2O <=> 2-Oxoglutarate + Ammonia + NADH + H+ (R00243, EC 1.4.1.2). Catalysed by glutamate dehydrogenase: CNBD6030.
- Glycine + 2-Oxoglutarate <=> Glyoxylate + L-Glutamate. Glycine + H2O + Oxygen <=> Glyoxylate + Ammonia + Hydrogen peroxide (R00366, EC 1.4.3.3). Catalysed by D-amino-acid oxidase: CNBE0250, CNBF2940, CNBG4370.
- Glyoxylate <=> Glycolate. Glycolate + NADP+ <=> Glyoxylate + NADPH + H+ (R00465, EC 1.1.1.79). Catalysed by glyoxylate/hydroxypyruvate reductase: CNBC4460.
- Glyoxylate <=> (4R)-4-Hydroxy-2-oxoglutarate. (4R)-4-Hydroxy-2-oxoglutarate <=> Pyruvate + Glyoxylate (R00471, EC 4.1.3.16). Catalysed by 4-hydroxy-2-oxoglutarate aldolase: CNBC3190.
- (4R)-4-Hydroxy-2-oxoglutarate <=> L-erythro-4-Hydroxyglutamate. L-erythro-4-Hydroxyglutamate + 2-Oxoglutarate <=> (4R)-4-Hydroxy-2-oxoglutarate + L-Glutamate (R05052, EC 2.6.1.1). Catalysed by aspartate aminotransferase, mitochondrial: CNBE1690, CNBM0360, CNBM0840.
- L-erythro-4-Hydroxyglutamate <=> L-1-Pyrroline-3-hydroxy-5-carboxylate. L-1-Pyrroline-3-hydroxy-5-carboxylate + NAD+ + 2 H2O <=> L-erythro-4-Hydroxyglutamate + NADH + H+ (R04444, EC 1.2.1.88). Catalysed by 1-pyrroline-5-carboxylate dehydrogenase: CNBL2470.
- L-erythro-4-Hydroxyglutamate <=> L-1-Pyrroline-3-hydroxy-5-carboxylate. L-1-Pyrroline-3-hydroxy-5-carboxylate + NADP+ + 2 H2O <=> L-erythro-4-Hydroxyglutamate + NADPH + H+ (R04445, EC 1.2.1.88). Catalysed by 1-pyrroline-5-carboxylate dehydrogenase: CNBL2470.
- L-erythro-4-Hydroxyglutamate <=> L-4-Hydroxyglutamate semialdehyde. L-erythro-4-Hydroxyglutamate + NADH + H+ <=> L-4-Hydroxyglutamate semialdehyde + NAD+ + H2O (R05051, EC 1.2.1.88). Catalysed by 1-pyrroline-5-carboxylate dehydrogenase: CNBL2470.
- L-Serine + Glyoxylate <=> Glycine + Hydroxypyruvate. L-Serine + Pyruvate <=> Hydroxypyruvate + L-Alanine (R00585, EC 2.6.1.51). Catalysed by alanine-glyoxylate transaminase / serine-glyoxylate transaminase / serine-pyruvate transaminase: CNBI1360.
- Pyridoxine <=> Pyridoxine phosphate. ATP + Pyridoxine <=> ADP + Pyridoxine phosphate (R01909, EC 2.7.1.35). Catalysed by pyridoxine kinase: CNBI2580.
- Pyridoxine <=> Pyridoxine phosphate. Pyridoxine + Orthophosphate <=> Pyridoxine phosphate + H2O (R01911, EC 3.1.3.74). Catalysed by pyridoxal phosphate phosphatase PHOSPHO2: CNBH3600.
- Glycine <=> L-Threonine. L-Threonine <=> Glycine + Acetaldehyde (R00751, EC 4.1.2.48). Catalysed by threonine aldolase: CNBC2500.
- Pyruvate <=> (S)-Lactate. (S)-Lactate + 2 Ferricytochrome c <=> Pyruvate + 2 Ferrocytochrome c + 2 H+ (R00196, EC 1.1.2.3). Catalysed by L-lactate dehydrogenase (cytochrome): CNBB4110, CNBD2850, CNBI2270, CNBI3650, CNBL1170.
- Acetate <=> Acetyl adenylate. ATP + Acetate <=> Diphosphate + Acetyl adenylate (R00316, EC 6.2.1.1). Catalysed by acetyl-CoA synthetase: CNBA7580.
- Acetyl adenylate <=> Acetyl-CoA. Acetyl adenylate + CoA <=> AMP + Acetyl-CoA (R00236, EC 6.2.1.1). Catalysed by acetyl-CoA synthetase: CNBA7580.
- Acetaldehyde <=> Acetate. Acetaldehyde + NAD+ + H2O <=> Acetate + NADH + H+ (R00710, EC 1.2.1.3). Catalysed by aldehyde dehydrogenase (NAD+): CNBD4300, CNBF0940, CNBI1750, CNBM0220, CNBM0290; aldehyde dehydrogenase family 7 member A1: CNBA6940.
- Pyruvate <=> (R)-Lactate. (R)-Lactate + 2 Ferricytochrome c <=> Pyruvate + 2 Ferrocytochrome c + 2 H+ (R00197, EC 1.1.2.4). Catalysed by D-lactate dehydrogenase (cytochrome): CNBC0240.
- Pyruvate <=> Acetyl-CoA. Pyruvate + CoA + NAD+ <=> Acetyl-CoA + CO2 + NADH + H+ (R00209, EC 1.2.1.104). Catalysed by pyruvate dehydrogenase E1 component subunit alpha: CNBF0450; pyruvate dehydrogenase E1 component subunit beta: CNBI1220; dihydrolipoyl dehydrogenase: CNBD0550; pyruvate dehydrogenase E2 component (dihydrolipoyllysine-residue acetyltransferase): CNBD3910.
- Pyruvate <=> (R)-Lactate. (R)-Lactate + NAD+ <=> Pyruvate + NADH + H+ (R00704, EC 1.1.1.28). Catalysed by D-lactate dehydrogenase: CNBA7930.
- Pyruvate <=> L-Cysteine. L-Cysteine + H2O <=> Hydrogen sulfide + Pyruvate + Ammonia (R00782, EC 4.4.1.1). Catalysed by cystathionine gamma-lyase: CNBN1680.
- L-Cystine <=> Thiocysteine. L-Cystine + H2O <=> Pyruvate + Ammonia + Thiocysteine (R02408, EC 4.4.1.1). Catalysed by cystathionine gamma-lyase: CNBN1680.
- L-Cysteate <=> 3-Sulfopyruvate. L-Cysteate + 2-Oxoglutarate <=> 3-Sulfopyruvate + L-Glutamate (R02433, EC 2.6.1.1). Catalysed by aspartate aminotransferase, mitochondrial: CNBE1690, CNBM0360, CNBM0840.
- Pyruvate <=> Mercaptopyruvate. Mercaptopyruvate + Thioredoxin <=> Hydrogen sulfide + Pyruvate + Thioredoxin disulfide (R03105, EC 2.8.1.2). Catalysed by thiosulfate/3-mercaptopyruvate sulfurtransferase: CNBD2630.
- 3-Sulfinylpyruvate <=> 3-Sulfino-L-alanine. 3-Sulfino-L-alanine + 2-Oxoglutarate <=> 3-Sulfinylpyruvate + L-Glutamate (R02619, EC 2.6.1.1). Catalysed by aspartate aminotransferase, mitochondrial: CNBE1690, CNBM0360, CNBM0840.
- L-Cysteine + [Enzyme]-cysteine <=> [Enzyme]-S-sulfanylcysteine. [Enzyme]-cysteine + L-Cysteine <=> [Enzyme]-S-sulfanylcysteine + L-Alanine (R07460, EC 2.8.1.7). Catalysed by cysteine desulfurase: CNBD0800.
- 3-Sulfino-L-alanine <=> Hypotaurine. 3-Sulfino-L-alanine <=> Hypotaurine + CO2 (R02466, EC 4.1.1.15). Catalysed by glutamate decarboxylase: CNBI3070.
- Taurine <=> L-Cysteate. L-Cysteate <=> Taurine + CO2 (R01682, EC 4.1.1.15). Catalysed by glutamate decarboxylase: CNBI3070.
